Phenylalanine and Tyrosine Branches from Chorismate in Burkholderia cepacia
Subsystem of Burkholderia_cepacia_R1808_SEED_model (yw595/SEED), a genome-scale metabolic model of Burkholderia cepacia. It holds 6 reactions and 6 genes.

1. L-Tyrosine:2-oxoglutarate aminotransferase (rxn00527), EC 2.6.1.1, 2.6.1.9
   2-Oxoglutarate + L-Tyrosine <=> L-Glutamate + p-hydroxyphenylpyruvate  (cytosol)
   Genes: (peg.3055 and peg.3546) or (peg.3055 and peg.4004)

2. L-Phenylalanine:2-oxoglutarate aminotransferase (rxn00493), EC 2.6.1.1, 2.6.1.9
   2-Oxoglutarate + L-Phenylalanine <=> L-Glutamate + Phenylpyruvate  (cytosol)
   Genes: (peg.3055 and peg.3546) or (peg.3055 and peg.4004)

3. L-Aspartate:2-oxoglutarate aminotransferase (rxn01270), EC 2.6.1.57
   Oxaloacetate + Pretyrosine <=> L-Aspartate + Prephenate  (cytosol)
   Genes: peg.3055

4. Prephenate:NADP+ oxidoreductase(decarboxylating) (rxn01269), EC 1.3.1.13
   NADP + Prephenate => NADPH + CO2 + p-hydroxyphenylpyruvate  (cytosol)
   Genes: peg.2567

5. Prephenate hydro-lyase (decarboxylating) (rxn01000), EC 4.2.1.91
   H+ + Prephenate => H2O + CO2 + Phenylpyruvate  (cytosol)
   Genes: (peg.2568) or (peg.3909)

6. Prephenate:NAD+ oxidoreductase(decarboxylating) (rxn01268), EC 1.3.1.43
   NAD + Prephenate => NADH + CO2 + p-hydroxyphenylpyruvate  (cytosol)
   Genes: peg.2567

Genes: peg.2567, peg.3055, peg.3546, peg.4004, peg.2568, peg.3909